Pyruvate metabolism in Pseudomonas putida KT2440
Subsystem of m9-EX_glc_e:3.72-EX_glcn_e:3.72Context_Model (extrevaro/e-merlin), a genome-scale metabolic model of Pseudomonas putida KT2440. It holds 7 reactions and 12 genes.
The model file names no subsystems; reactions are grouped by the subsystem or pathway that their identifiers have in BiGG, VMH, KEGG or MetaCyc, so a group may be only a fragment of its pathway.

1. Acetyl-CoA synthetase (ACS), EC 6.2.1.1
   Acetate + ATP C10H12N5O13P3 + CoA => Acetyl-CoA + AMP C10H12N5O7P + Diphosphate  (cytosol)
   Genes: PP_3071 or PP_4487 or PP_4702

2. Phosphotransacetylase (PTAr), EC 2.3.1.8
   Acetyl-CoA + Phosphate <=> Acetyl phosphate + CoA  (cytosol)
   Genes: PP_0774

3. Acetaldehyde dehydrogenase (acetylating) (ACALD), EC 1.2.1.10
   Acetaldehyde + CoA + NAD+ <=> Acetyl-CoA + H+ + NADH  (cytosol)
   Genes: pWW0_093

4. D-lactate dehydrogenase (LDH_D), EC 1.1.1.28
   D-Lactate + NAD+ <=> H+ + NADH + Pyruvate  (cytosol)
   Genes: PP_1649

5. (S)-Malate:(acceptor) oxidoreductase (DMALRED), EC 1.1.5.4
   FAD + L-Malate => FADH2 + Oxaloacetate  (cytosol)
   Genes: PP_0751 or PP_1251 or PP_2925

6. Oxaloacetate decarboxylase (OAADC), EC 1.1.1.38, 1.1.1.40, 4.1.1.3
   H+ + Oxaloacetate => CO2 + Pyruvate  (cytosol)
   Genes: PP_1024

7. Alcohol dehydrogenase (ethanol) (ALCD2x), EC 1.1.1.1, 1.1.1.71
   Ethanol + NAD+ <=> Acetaldehyde + H+ + NADH  (cytosol)
   Genes: PP_1616 or PP_3839